Biosynthesis of amino acids - Microbacterium sediminis
KEGG pathway msed01230
Organism: Microbacterium sediminis (Prokaryotes > Bacteria > Actinomycetota > Microbacterium)
Projected from a reference pathway through KEGG orthologs, so not all of it need apply to this organism.
Class: Pathway map

This map presents a modular architecture of the biosynthesis pathways of twenty amino acids, which may be viewed as consisting of the core part and its extensions. The core part is the KEGG module for conversion of three-carbon compounds from glyceraldehyde-3P to pyruvate, together with the pathways around serine and glycine. This KEGG module is the most conserved one in the KEGG MODULE database and is found in almost all the completely sequenced genomes. The extensions are the pathways containing the reaction modules RM001, RM033, RM032, and RM002 for biosynthesis of branched-chain amino acids (left) and basic amino acids (bottom), and the pathways for biosynthesis of histidine and aromatic amino acids (top right). It is interesting to note that the so-called essential amino acids that cannot be synthesized in human and other organisms generally appear in these extensions. Furthermore, the bottom extension of basic amino acids appears to be most divergent containing multiple pathways for lysine biosynthesis and multiple gene sets for arginine biosynthesis.

[Valine/isoleucine biosynthesis, pyruvate => valine / 2-oxobutanoate => isoleucine (module M00019, complete in this genome)]
(1) Pyruvate => (S)-2-Acetolactate. (S)-2-Acetolactate + CO2 <=> 2 Pyruvate (R00226, EC 2.2.1.6). Catalysed by acetolactate synthase I/II/III large subunit: E3O41_05835; acetolactate synthase I/III small subunit: ilvN (E3O41_05840).
(2) (S)-2-Acetolactate <=> 3-Hydroxy-3-methyl-2-oxobutanoic acid (R05071, EC 1.1.1.86). Catalysed by ketol-acid reductoisomerase: ilvC (E3O41_05845).
(3) 3-Hydroxy-3-methyl-2-oxobutanoic acid => (R)-2,3-Dihydroxy-3-methylbutanoate. (R)-2,3-Dihydroxy-3-methylbutanoate + NADP+ <=> 3-Hydroxy-3-methyl-2-oxobutanoic acid + NADPH + H+ (R04440, EC 1.1.1.86). Catalysed by ketol-acid reductoisomerase: ilvC.
- Alternative to steps 2-3: (S)-2-Acetolactate => (R)-2,3-Dihydroxy-3-methylbutanoate. (R)-2,3-Dihydroxy-3-methylbutanoate + NADP+ <=> (S)-2-Acetolactate + NADPH + H+ (R04439, EC 1.1.1.86). Catalysed by ketol-acid reductoisomerase: ilvC.
(4) (R)-2,3-Dihydroxy-3-methylbutanoate => 3-Methyl-2-oxobutanoic acid. (R)-2,3-Dihydroxy-3-methylbutanoate <=> 3-Methyl-2-oxobutanoic acid + H2O (R04441, EC 4.2.1.9). Catalysed by dihydroxy-acid dehydratase: ilvD (E3O41_05830).
(5) 3-Methyl-2-oxobutanoic acid <=> L-Valine. L-Valine + 2-Oxoglutarate <=> 3-Methyl-2-oxobutanoic acid + L-Glutamate (R01214, EC 2.6.1.42). Catalysed by branched-chain amino acid aminotransferase: E3O41_08025.
(6) New starting compound: 2-Oxobutanoate => (S)-2-Aceto-2-hydroxybutanoate. Pyruvate + 2-Oxobutanoate <=> (S)-2-Aceto-2-hydroxybutanoate + CO2 (R08648, EC 2.2.1.6). Catalysed by acetolactate synthase I/II/III large subunit: E3O41_05835; acetolactate synthase I/III small subunit: ilvN.
(7) (S)-2-Aceto-2-hydroxybutanoate <=> (R)-3-Hydroxy-3-methyl-2-oxopentanoate (R05069, EC 1.1.1.86). Catalysed by ketol-acid reductoisomerase: ilvC.
(8) (R)-3-Hydroxy-3-methyl-2-oxopentanoate => (R)-2,3-Dihydroxy-3-methylpentanoate. (R)-2,3-Dihydroxy-3-methylpentanoate + NADP+ <=> (R)-3-Hydroxy-3-methyl-2-oxopentanoate + NADPH + H+ (R05068, EC 1.1.1.86). Catalysed by ketol-acid reductoisomerase: ilvC.
(9) (R)-2,3-Dihydroxy-3-methylpentanoate => (S)-3-Methyl-2-oxopentanoic acid. (R)-2,3-Dihydroxy-3-methylpentanoate <=> (S)-3-Methyl-2-oxopentanoic acid + H2O (R05070, EC 4.2.1.9). Catalysed by dihydroxy-acid dehydratase: ilvD.
(10) (S)-3-Methyl-2-oxopentanoic acid <=> L-Isoleucine. L-Isoleucine + 2-Oxoglutarate <=> (S)-3-Methyl-2-oxopentanoic acid + L-Glutamate (R02199, EC 2.6.1.42). Catalysed by branched-chain amino acid aminotransferase: E3O41_08025.

[Lysine biosynthesis, succinyl-DAP pathway, aspartate => lysine (module M00016, complete in this genome)]
(1) L-Aspartate => 4-Phospho-L-aspartate. ATP + L-Aspartate <=> ADP + 4-Phospho-L-aspartate (R00480, EC 2.7.2.4). Catalysed by aspartate kinase: E3O41_03040.
(2) 4-Phospho-L-aspartate => L-Aspartate 4-semialdehyde. L-Aspartate 4-semialdehyde + Orthophosphate + NADP+ <=> 4-Phospho-L-aspartate + NADPH + H+ (R02291, EC 1.2.1.11). Catalysed by aspartate-semialdehyde dehydrogenase: E3O41_03045.
(3) L-Aspartate 4-semialdehyde => (2S,4S)-4-Hydroxy-2,3,4,5-tetrahydrodipicolinate. L-Aspartate 4-semialdehyde + Pyruvate <=> (2S,4S)-4-Hydroxy-2,3,4,5-tetrahydrodipicolinate + H2O (R10147, EC 4.3.3.7). Catalysed by 4-hydroxy-tetrahydrodipicolinate synthase: E3O41_05435, dapA (E3O41_09435).
(4) (2S,4S)-4-Hydroxy-2,3,4,5-tetrahydrodipicolinate => 2,3,4,5-Tetrahydrodipicolinate. 2,3,4,5-Tetrahydrodipicolinate + NAD+ + H2O <=> (2S,4S)-4-Hydroxy-2,3,4,5-tetrahydrodipicolinate + NADH + H+ (R04198, EC 1.17.1.8). Catalysed by 4-hydroxy-tetrahydrodipicolinate reductase: dapB (E3O41_09470). Alternatively: 2,3,4,5-Tetrahydrodipicolinate + NADP+ + H2O <=> (2S,4S)-4-Hydroxy-2,3,4,5-tetrahydrodipicolinate + NADPH + H+ (R04199, EC 1.17.1.8). Catalysed by 4-hydroxy-tetrahydrodipicolinate reductase: dapB.
(5) 2,3,4,5-Tetrahydrodipicolinate => N-Succinyl-2-L-amino-6-oxoheptanedioate. Succinyl-CoA + 2,3,4,5-Tetrahydrodipicolinate + H2O <=> CoA + N-Succinyl-2-L-amino-6-oxoheptanedioate (R04365, EC 2.3.1.117). Catalysed by 2,3,4,5-tetrahydropyridine-2,6-dicarboxylate N-succinyltransferase: dapD (E3O41_05595).
(6) N-Succinyl-2-L-amino-6-oxoheptanedioate => N-Succinyl-LL-2,6-diaminoheptanedioate. N-Succinyl-LL-2,6-diaminoheptanedioate + 2-Oxoglutarate <=> N-Succinyl-2-L-amino-6-oxoheptanedioate + L-Glutamate (R04475, EC 2.6.1.17). Catalysed by acetylornithine/N-succinyldiaminopimelate aminotransferase: E3O41_09240; N-succinyldiaminopimelate aminotransferase: E3O41_05745.
(7) N-Succinyl-LL-2,6-diaminoheptanedioate => LL-2,6-Diaminoheptanedioate. N-Succinyl-LL-2,6-diaminoheptanedioate + H2O <=> Succinate + LL-2,6-Diaminoheptanedioate (R02734, EC 3.5.1.18). Catalysed by succinyl-diaminopimelate desuccinylase: E3O41_05600.
(8) LL-2,6-Diaminoheptanedioate <=> meso-2,6-Diaminoheptanedioate (R02735, EC 5.1.1.7). Catalysed by diaminopimelate epimerase: E3O41_09380.
(9) meso-2,6-Diaminoheptanedioate => L-Lysine. meso-2,6-Diaminoheptanedioate <=> L-Lysine + CO2 (R00451, EC 4.1.1.20). Catalysed by diaminopimelate decarboxylase: lysA (E3O41_03920).

[Histidine biosynthesis, PRPP => histidine (module M00026, complete in this genome)]
(1) 5-Phospho-alpha-D-ribose 1-diphosphate => 1-(5-Phospho-D-ribosyl)-ATP. 1-(5-Phospho-D-ribosyl)-ATP + Diphosphate <=> ATP + 5-Phospho-alpha-D-ribose 1-diphosphate (R01071, EC 2.4.2.17). Catalysed by ATP phosphoribosyltransferase: E3O41_06565.
(2) 1-(5-Phospho-D-ribosyl)-ATP => Phosphoribosyl-AMP. 1-(5-Phospho-D-ribosyl)-ATP + H2O <=> Phosphoribosyl-AMP + Diphosphate (R04035, EC 3.6.1.31). Catalysed by phosphoribosyl-ATP pyrophosphohydrolase: E3O41_06560.
(3) Phosphoribosyl-AMP => 5-(5-Phospho-D-ribosylaminoformimino)-1-(5-phosphoribosyl)-imidazole-4-carboxamide. Phosphoribosyl-AMP + H2O <=> 5-(5-Phospho-D-ribosylaminoformimino)-1-(5-phosphoribosyl)-imidazole-4-carboxamide (R04037, EC 3.5.4.19). Catalysed by phosphoribosyl-AMP cyclohydrolase: hisI (E3O41_06575).
(4) 5-(5-Phospho-D-ribosylaminoformimino)-1-(5-phosphoribosyl)-imidazole-4-carboxamide <=> N-(5'-Phospho-D-1'-ribulosylformimino)-5-amino-1-(5''-phospho-D-ribosyl)-4-imidazolecarboxamide (R04640, EC 5.3.1.16). Catalysed by phosphoribosyl isomerase A: priA (E3O41_09330).
(5) N-(5'-Phospho-D-1'-ribulosylformimino)-5-amino-1-(5''-phospho-D-ribosyl)-4-imidazolecarboxamide => D-erythro-1-(Imidazol-4-yl)glycerol 3-phosphate. N-(5'-Phospho-D-1'-ribulosylformimino)-5-amino-1-(5''-phospho-D-ribosyl)-4-imidazolecarboxamide + L-Glutamine <=> D-erythro-1-(Imidazol-4-yl)glycerol 3-phosphate + 1-(5'-Phosphoribosyl)-5-amino-4-imidazolecarboxamide + L-Glutamate (R04558, EC 4.3.2.10). Catalysed by imidazole glycerol-phosphate synthase subunit HisF: hisF (E3O41_06570); imidazole glycerol-phosphate synthase subunit HisH: hisH (E3O41_09335).
(6) D-erythro-1-(Imidazol-4-yl)glycerol 3-phosphate => 3-(Imidazol-4-yl)-2-oxopropyl phosphate. D-erythro-1-(Imidazol-4-yl)glycerol 3-phosphate <=> 3-(Imidazol-4-yl)-2-oxopropyl phosphate + H2O (R03457, EC 4.2.1.19). Catalysed by imidazoleglycerol-phosphate dehydratase: hisB (E3O41_09340).
(7) 3-(Imidazol-4-yl)-2-oxopropyl phosphate => L-Histidinol phosphate. L-Histidinol phosphate + 2-Oxoglutarate <=> 3-(Imidazol-4-yl)-2-oxopropyl phosphate + L-Glutamate (R03243, EC 2.6.1.9). Catalysed by histidinol-phosphate aminotransferase: E3O41_01020, E3O41_09345.
(8) L-Histidinol phosphate => L-Histidinol. L-Histidinol phosphate + H2O <=> L-Histidinol + Orthophosphate (R03013, EC 3.1.3.15). Catalysed by histidinol-phosphatase: E3O41_08820.
(9) L-Histidinol => L-Histidinal. L-Histidinol + NAD+ <=> L-Histidinal + NADH + H+ (R03012, EC 1.1.1.23). Catalysed by histidinol dehydrogenase: hisD (E3O41_08895).
(10) L-Histidinal => L-Histidine. L-Histidinal + H2O + NAD+ <=> L-Histidine + NADH + H+ (R01163, EC 1.1.1.23). Catalysed by histidinol dehydrogenase: hisD.

[Glycolysis, core module involving three-carbon compounds (module M00002, complete in this genome)]
(1) Glycerone phosphate <=> D-Glyceraldehyde 3-phosphate. D-Glyceraldehyde 3-phosphate <=> Glycerone phosphate (R01015, EC 5.3.1.1). Catalysed by triosephosphate isomerase (TIM): E3O41_06055.
(2) D-Glyceraldehyde 3-phosphate <=> 3-Phospho-D-glyceroyl phosphate. D-Glyceraldehyde 3-phosphate + Orthophosphate + NAD+ <=> 3-Phospho-D-glyceroyl phosphate + NADH + H+ (R01061, EC 1.2.1.12). Catalysed by glyceraldehyde 3-phosphate dehydrogenase (phosphorylating): E3O41_02315, gap (E3O41_06045).
(3) 3-Phospho-D-glyceroyl phosphate <=> 3-Phospho-D-glycerate. ATP + 3-Phospho-D-glycerate <=> ADP + 3-Phospho-D-glyceroyl phosphate (R01512, EC 2.7.2.3). Catalysed by phosphoglycerate kinase: E3O41_06050.
(4) 3-Phospho-D-glycerate <=> 2-Phospho-D-glycerate. 2-Phospho-D-glycerate <=> 3-Phospho-D-glycerate (R01518, EC 5.4.2.11). Catalysed by 2,3-bisphosphoglycerate-dependent phosphoglycerate mutase: E3O41_10265.
(5) 2-Phospho-D-glycerate <=> Phosphoenolpyruvate. 2-Phospho-D-glycerate <=> Phosphoenolpyruvate + H2O (R00658, EC 4.2.1.11). Catalysed by enolase 1/2/3: E3O41_04810.
(6) Phosphoenolpyruvate => Pyruvate. ATP + Pyruvate <=> ADP + Phosphoenolpyruvate (R00200, EC 2.7.1.40). Catalysed by pyruvate kinase: pyk (E3O41_06625).

[Threonine biosynthesis, aspartate => homoserine => threonine (module M00018, complete in this genome)]
(1) L-Aspartate => 4-Phospho-L-aspartate. Reaction R00480 (E3O41_03040), as in step 1 of module M00016.
(2) 4-Phospho-L-aspartate => L-Aspartate 4-semialdehyde. Reaction R02291 (E3O41_03045), as in step 2 of module M00016.
(3) L-Aspartate 4-semialdehyde => L-Homoserine. L-Homoserine + NAD+ <=> L-Aspartate 4-semialdehyde + NADH + H+ (R01773, EC 1.1.1.3). Catalysed by homoserine dehydrogenase: E3O41_03925. Alternatively: L-Homoserine + NADP+ <=> L-Aspartate 4-semialdehyde + NADPH + H+ (R01775, EC 1.1.1.3). Catalysed by homoserine dehydrogenase: E3O41_03925.
(4) L-Homoserine => O-Phospho-L-homoserine. ATP + L-Homoserine <=> ADP + O-Phospho-L-homoserine (R01771, EC 2.7.1.39). Catalysed by homoserine kinase: E3O41_03930.
(5) O-Phospho-L-homoserine => L-Threonine. O-Phospho-L-homoserine + H2O <=> L-Threonine + Orthophosphate (R01466, EC 4.2.3.1). Catalysed by threonine synthase: E3O41_03945.

[Ornithine biosynthesis, glutamate => ornithine (module M00028, complete in this genome)]
(1) L-Glutamate => N-Acetyl-L-glutamate. Acetyl-CoA + L-Glutamate <=> CoA + N-Acetyl-L-glutamate (R00259, EC 2.3.1.1). Catalysed by amino-acid N-acetyltransferase: E3O41_12185; glutamate N-acetyltransferase / amino-acid N-acetyltransferase: argJ (E3O41_09250); N-acetylglutamate synthase: E3O41_12190.
(2) N-Acetyl-L-glutamate => N-Acetyl-L-glutamate 5-phosphate. ATP + N-Acetyl-L-glutamate <=> ADP + N-Acetyl-L-glutamate 5-phosphate (R02649, EC 2.7.2.8). Catalysed by acetylglutamate kinase: argB (E3O41_09245).
(3) N-Acetyl-L-glutamate 5-phosphate => N-Acetyl-L-glutamate 5-semialdehyde. N-Acetyl-L-glutamate 5-semialdehyde + Orthophosphate + NADP+ <=> N-Acetyl-L-glutamate 5-phosphate + NADPH + H+ (R03443, EC 1.2.1.38). Catalysed by N-acetyl-gamma-glutamyl-phosphate reductase: E3O41_09255.
(4) N-Acetyl-L-glutamate 5-semialdehyde => N-Acetylornithine. N-Acetylornithine + 2-Oxoglutarate <=> N-Acetyl-L-glutamate 5-semialdehyde + L-Glutamate (R02283, EC 2.6.1.11). Catalysed by acetylornithine/N-succinyldiaminopimelate aminotransferase: E3O41_09240.
(5) N-Acetylornithine => L-Ornithine. N-Acetylornithine + L-Glutamate <=> L-Ornithine + N-Acetyl-L-glutamate (R02282, EC 2.3.1.35). Catalysed by glutamate N-acetyltransferase / amino-acid N-acetyltransferase: argJ.

[Pentose phosphate pathway, non-oxidative phase, fructose-6P => ribose-5P (module M00007, complete in this genome)]
(1) D-Fructose 6-phosphate + D-Glyceraldehyde 3-phosphate <=> D-Erythrose 4-phosphate + D-Xylulose 5-phosphate (R01067, EC 2.2.1.1). Catalysed by transketolase: E3O41_03680, E3O41_03685, E3O41_06095.
(2) D-Erythrose 4-phosphate + D-Fructose 6-phosphate <=> Sedoheptulose 7-phosphate + D-Glyceraldehyde 3-phosphate. Sedoheptulose 7-phosphate + D-Glyceraldehyde 3-phosphate <=> D-Erythrose 4-phosphate + D-Fructose 6-phosphate (R08575, EC 2.2.1.2). Catalysed by transaldolase: tal (E3O41_06090).
(3) Sedoheptulose 7-phosphate + D-Glyceraldehyde 3-phosphate <=> D-Ribose 5-phosphate + D-Xylulose 5-phosphate (R01641, EC 2.2.1.1). Catalysed by transketolase: E3O41_03680, E3O41_03685, E3O41_06095.
(4) D-Xylulose 5-phosphate <=> D-Ribulose 5-phosphate. D-Ribulose 5-phosphate <=> D-Xylulose 5-phosphate (R01529, EC 5.1.3.1). Catalysed by ribulose-phosphate 3-epimerase: rpe (E3O41_06555).
(5) D-Ribulose 5-phosphate <=> D-Ribose 5-phosphate. D-Ribose 5-phosphate <=> D-Ribulose 5-phosphate (R01056, EC 5.3.1.6). Catalysed by ribose 5-phosphate isomerase B: E3O41_06260.

[Serine biosynthesis, glycerate-3P => serine (module M00020, complete in this genome)]
(1) 3-Phospho-D-glycerate <=> 3-Phosphonooxypyruvate. 3-Phospho-D-glycerate + NAD+ <=> 3-Phosphonooxypyruvate + NADH + H+ (R01513, EC 1.1.1.95). Catalysed by D-3-phosphoglycerate dehydrogenase / 2-oxoglutarate reductase: E3O41_04325, E3O41_08035.
(2) 3-Phosphonooxypyruvate <=> O-Phospho-L-serine. O-Phospho-L-serine + 2-Oxoglutarate <=> 3-Phosphonooxypyruvate + L-Glutamate (R04173, EC 2.6.1.52). Catalysed by phosphoserine aminotransferase: E3O41_03155.
(3) O-Phospho-L-serine => L-Serine. O-Phospho-L-serine + H2O <=> L-Serine + Orthophosphate (R00582, EC 3.1.3.3). Catalysed by phosphoserine phosphatase: serB (E3O41_08670).

[Citrate cycle, first carbon oxidation, oxaloacetate => 2-oxoglutarate (module M00010, complete in this genome)]
(1) Oxaloacetate + Acetyl-CoA => Citrate. Citrate + CoA <=> Acetyl-CoA + H2O + Oxaloacetate (R00351, EC 2.3.3.1, 2.3.3.5). Catalysed by citrate synthase: E3O41_05590; 2-methylcitrate synthase: E3O41_00540.
(2) Citrate => Isocitrate. Citrate <=> cis-Aconitate + H2O (R01325, EC 4.2.1.3). Catalysed by aconitate hydratase A / 2-methylisocitrate dehydratase: E3O41_08370. Then: Isocitrate <=> cis-Aconitate + H2O (R01900, EC 4.2.1.3). Catalysed by aconitate hydratase A / 2-methylisocitrate dehydratase: E3O41_08370. Alternatively: Citrate <=> Isocitrate (R01324, EC 4.2.1.3). Catalysed by aconitate hydratase A / 2-methylisocitrate dehydratase: E3O41_08370.
(3) Isocitrate => 2-Oxoglutarate. Isocitrate + NADP+ <=> Oxalosuccinate + NADPH + H+ (R01899, EC 1.1.1.42). Catalysed by isocitrate dehydrogenase: E3O41_04470. Then: Oxalosuccinate <=> 2-Oxoglutarate + CO2 (R00268, EC 1.1.1.42). Catalysed by isocitrate dehydrogenase: E3O41_04470. Alternatively: Isocitrate + NADP+ <=> 2-Oxoglutarate + CO2 + NADPH + H+ (R00267, EC 1.1.1.42). Catalysed by isocitrate dehydrogenase: E3O41_04470.

[Proline biosynthesis, glutamate => proline (module M00015, complete in this genome)]
(1) L-Glutamate => L-Glutamyl 5-phosphate. ATP + L-Glutamate <=> ADP + L-Glutamyl 5-phosphate (R00239, EC 2.7.2.11). Catalysed by glutamate 5-kinase: proB (E3O41_07390).
(2) L-Glutamyl 5-phosphate => L-Glutamate 5-semialdehyde. L-Glutamate 5-semialdehyde + Orthophosphate + NADP+ <=> L-Glutamyl 5-phosphate + NADPH + H+ (R03313, EC 1.2.1.41). Catalysed by glutamate-5-semialdehyde dehydrogenase: E3O41_07385.
(3) L-Glutamate 5-semialdehyde => (S)-1-Pyrroline-5-carboxylate. L-Glutamate 5-semialdehyde <=> (S)-1-Pyrroline-5-carboxylate + H2O (R03314). Non-enzymatic.
(4) (S)-1-Pyrroline-5-carboxylate => L-Proline. L-Proline + NADP+ <=> (S)-1-Pyrroline-5-carboxylate + NADPH + H+ (R01251, EC 1.5.1.2). Catalysed by pyrroline-5-carboxylate reductase: E3O41_11270.

[Arginine biosynthesis, ornithine => arginine (module M00844, complete in this genome)]
(1) Carbamoyl phosphate + L-Ornithine => L-Citrulline. Carbamoyl phosphate + L-Ornithine <=> Orthophosphate + L-Citrulline (R01398, EC 2.1.3.3). Catalysed by ornithine carbamoyltransferase: argF (E3O41_09235).
(2) L-Citrulline + L-Aspartate => N-(L-Arginino)succinate. ATP + L-Citrulline + L-Aspartate <=> AMP + Diphosphate + N-(L-Arginino)succinate (R01954, EC 6.3.4.5). Catalysed by argininosuccinate synthase: argG (E3O41_00430).
(3) N-(L-Arginino)succinate => L-Arginine + Fumarate. N-(L-Arginino)succinate <=> Fumarate + L-Arginine (R01086, EC 4.3.2.1). Catalysed by argininosuccinate lyase: argH (E3O41_09225).

[Cysteine biosynthesis, serine => cysteine (module M00021, complete in this genome)]
(1) L-Serine => O-Acetyl-L-serine. L-Serine + Acetyl-CoA <=> O-Acetyl-L-serine + CoA (R00586, EC 2.3.1.30). Catalysed by serine O-acetyltransferase: cysE (E3O41_03975).
(2) O-Acetyl-L-serine + Hydrogen sulfide => L-Cysteine. O-Acetyl-L-serine + Hydrogen sulfide <=> L-Cysteine + Acetate (R00897, EC 2.5.1.47). Catalysed by cysteine synthase: E3O41_00060, cysK (E3O41_03980).

[Methionine biosynthesis, aspartate => homoserine => methionine (module M00017, partly present)]
(1) L-Aspartate => 4-Phospho-L-aspartate. Reaction R00480 (E3O41_03040), as in step 1 of module M00016.
(2) 4-Phospho-L-aspartate => L-Aspartate 4-semialdehyde. Reaction R02291 (E3O41_03045), as in step 2 of module M00016.
(3) L-Aspartate 4-semialdehyde => L-Homoserine. Reaction R01773 (E3O41_03925), as in step 3 of module M00018. Alternatively: Reaction R01775 (E3O41_03925), as in step 3 of module M00018.
(4) L-Homoserine => O-Succinyl-L-homoserine. Succinyl-CoA + L-Homoserine <=> CoA + O-Succinyl-L-homoserine (R01777, EC 2.3.1.46). Catalysed by homoserine O-acetyltransferase/O-succinyltransferase: E3O41_03490.
(5) O-Succinyl-L-homoserine => L-Cystathionine. Reaction R03260. No gene is listed for this step.
(6) From the product of step 3: L-Homoserine => O-Phospho-L-homoserine. Reaction R01771 (E3O41_03930), as in step 4 of module M00018.
(7) O-Phospho-L-homoserine => L-Cystathionine. Reaction R13363. No gene is listed for this step.
(8) L-Cystathionine => L-Homocysteine. L-Cystathionine + H2O <=> L-Homocysteine + Ammonia + Pyruvate (R01286, EC 4.4.1.13). Catalysed by cysteine-S-conjugate beta-lyase: E3O41_00160, E3O41_08765.
(9) L-Homocysteine => L-Methionine. 5-Methyltetrahydropteroyltri-L-glutamate + L-Homocysteine <=> Tetrahydropteroyltri-L-glutamate + L-Methionine (R04405, EC 2.1.1.14). Catalysed by 5-methyltetrahydropteroyltriglutamate--homocysteine methyltransferase: E3O41_12750.

[Shikimate pathway, phosphoenolpyruvate + erythrose-4P => chorismate (module M00022, partly present)]
(1) Phosphoenolpyruvate + D-Erythrose 4-phosphate => 2-Dehydro-3-deoxy-D-arabino-heptonate 7-phosphate. Phosphoenolpyruvate + D-Erythrose 4-phosphate + H2O <=> 2-Dehydro-3-deoxy-D-arabino-heptonate 7-phosphate + Orthophosphate (R01826, EC 2.5.1.54). Catalysed by 3-deoxy-7-phosphoheptulonate synthase: E3O41_09035.
(2) 2-Dehydro-3-deoxy-D-arabino-heptonate 7-phosphate => 3-Dehydroquinate. 2-Dehydro-3-deoxy-D-arabino-heptonate 7-phosphate <=> 3-Dehydroquinate + Orthophosphate (R03083, EC 4.2.3.4). Catalysed by 3-dehydroquinate synthase: E3O41_06470.
(3) 3-Dehydroquinate => 3-Dehydroshikimate. 3-Dehydroquinate <=> 3-Dehydroshikimate + H2O (R03084, EC 4.2.1.10). Catalysed by 3-dehydroquinate dehydratase II: aroQ (E3O41_00070).
(4) 3-Dehydroshikimate => Shikimate. Reaction R02413. No gene is listed for this step.
(5) Shikimate => Shikimate 3-phosphate. ATP + Shikimate <=> ADP + Shikimate 3-phosphate (R02412, EC 2.7.1.71). Catalysed by shikimate kinase: E3O41_06465.
(6) Shikimate 3-phosphate => 5-O-(1-Carboxyvinyl)-3-phosphoshikimate. Phosphoenolpyruvate + Shikimate 3-phosphate <=> Orthophosphate + 5-O-(1-Carboxyvinyl)-3-phosphoshikimate (R03460, EC 2.5.1.19). Catalysed by 3-phosphoshikimate 1-carboxyvinyltransferase: aroA (E3O41_03395).
(7) 5-O-(1-Carboxyvinyl)-3-phosphoshikimate => Chorismate. 5-O-(1-Carboxyvinyl)-3-phosphoshikimate <=> Chorismate + Orthophosphate (R01714, EC 4.2.3.5). Catalysed by chorismate synthase: aroC (E3O41_06460).

[Tryptophan biosynthesis, chorismate => tryptophan (module M00023, partly present)]
(1) Chorismate => Anthranilate. Reaction R00985 or R00986. No gene is listed for this step.
(2) Anthranilate => N-(5-Phospho-D-ribosyl)anthranilate. N-(5-Phospho-D-ribosyl)anthranilate + Diphosphate <=> Anthranilate + 5-Phospho-alpha-D-ribose 1-diphosphate (R01073, EC 2.4.2.18). Catalysed by anthranilate phosphoribosyltransferase: trpD (E3O41_08065).
(3) N-(5-Phospho-D-ribosyl)anthranilate <=> 1-(2-Carboxyphenylamino)-1-deoxy-D-ribulose 5-phosphate (R03509, EC 5.3.1.24). Catalysed by phosphoribosyl isomerase A: priA.
(4) 1-(2-Carboxyphenylamino)-1-deoxy-D-ribulose 5-phosphate => Indoleglycerol phosphate. 1-(2-Carboxyphenylamino)-1-deoxy-D-ribulose 5-phosphate <=> Indoleglycerol phosphate + CO2 + H2O (R03508, EC 4.1.1.48). Catalysed by indole-3-glycerol phosphate synthase: trpC (E3O41_06590).
(5) Indoleglycerol phosphate => L-Tryptophan. L-Serine + Indoleglycerol phosphate <=> L-Tryptophan + D-Glyceraldehyde 3-phosphate + H2O (R02722, EC 4.2.1.20). Catalysed by tryptophan synthase alpha chain: E3O41_06600; tryptophan synthase beta chain: trpB (E3O41_06595).

[Phenylalanine biosynthesis, chorismate => phenylpyruvate => phenylalanine (module M00024, partly present)]
(1) Chorismate <=> Prephenate (R01715, EC 5.4.99.5). Catalysed by chorismate mutase: E3O41_00535.
(2) Prephenate => Phenylpyruvate. Prephenate <=> Phenylpyruvate + H2O + CO2 (R01373, EC 4.2.1.51). Catalysed by prephenate dehydratase: pheA (E3O41_12220).
(3) Phenylpyruvate => L-Phenylalanine. L-Phenylalanine + 2-Oxoglutarate <=> Phenylpyruvate + L-Glutamate (R00694, EC 2.6.1.1, 2.6.1.9). Catalysed by aspartate aminotransferase: E3O41_10690; histidinol-phosphate aminotransferase: E3O41_01020, E3O41_09345.

[Tyrosine biosynthesis, chorismate => HPP => tyrosine (module M00025, partly present)]
(1) Chorismate => Prephenate. Reaction R01715 (E3O41_00535), as in step 1 of module M00024.
(2) Prephenate => 3-(4-Hydroxyphenyl)pyruvate. Prephenate + NAD+ <=> 3-(4-Hydroxyphenyl)pyruvate + CO2 + NADH + H+ (R01728, EC 1.3.1.12). Catalysed by prephenate dehydrogenase: E3O41_09135.
(3) 3-(4-Hydroxyphenyl)pyruvate => L-Tyrosine. L-Tyrosine + 2-Oxoglutarate <=> 3-(4-Hydroxyphenyl)pyruvate + L-Glutamate (R00734, EC 2.6.1.1, 2.6.1.9). Catalysed by aspartate aminotransferase: E3O41_10690; histidinol-phosphate aminotransferase: E3O41_01020, E3O41_09345.

[Isoleucine biosynthesis, pyruvate => 2-oxobutanoate (module M00535, partly present)]
(1) Pyruvate => (R)-2-Methylmalate. Reaction R07399. No gene is listed for this step.
(2) (R)-2-Methylmalate => 2-Methylmaleate. (R)-2-Methylmalate <=> 2-Methylmaleate + H2O (R03896, EC 4.2.1.35). Catalysed by 3-isopropylmalate/(R)-2-methylmalate dehydratase large subunit: leuC (E3O41_07960); 3-isopropylmalate/(R)-2-methylmalate dehydratase small subunit: leuD (E3O41_07955).
(3) 2-Methylmaleate => D-erythro-3-Methylmalate. 2-Methylmaleate + H2O <=> D-erythro-3-Methylmalate (R03898, EC 4.2.1.35). Catalysed by 3-isopropylmalate/(R)-2-methylmalate dehydratase large subunit: leuC; 3-isopropylmalate/(R)-2-methylmalate dehydratase small subunit: leuD.
(4) D-erythro-3-Methylmalate => 2-Oxobutanoate. 2-Oxobutanoate + CO2 + NADH + H+ <=> D-erythro-3-Methylmalate + NAD+ (R00994, EC 1.1.1.85). Catalysed by 3-isopropylmalate dehydrogenase: E3O41_08030.

[Cysteine biosynthesis, methionine => cysteine (module M00609, partly present)]
(1) L-Methionine => S-Adenosyl-L-methionine. Orthophosphate + Diphosphate + S-Adenosyl-L-methionine <=> ATP + L-Methionine + H2O (R00177, EC 2.5.1.6). Catalysed by S-adenosylmethionine synthetase: E3O41_06530.
(2) S-Adenosyl-L-methionine => S-Adenosyl-L-homocysteine. Reaction R10404. No gene is listed for this step.
(3) S-Adenosyl-L-homocysteine => S-Ribosyl-L-homocysteine. S-Adenosyl-L-homocysteine + H2O <=> S-Ribosyl-L-homocysteine + Adenine (R00194, EC 3.2.2.9). Catalysed by adenosylhomocysteine nucleosidase: mtnN (E3O41_11380).
(4) S-Ribosyl-L-homocysteine => L-Homocysteine. S-Ribosyl-L-homocysteine <=> (S)-4,5-Dihydroxypentane-2,3-dione + L-Homocysteine (R01291, EC 4.4.1.21). Catalysed by S-ribosylhomocysteine lyase: E3O41_05185.
(5) L-Homocysteine => L-Cystathionine. Reaction R10305. No gene is listed for this step.
(6) L-Cystathionine => L-Cysteine. Reaction R01001. No gene is listed for this step.

[Formaldehyde assimilation, ribulose monophosphate pathway (module M00345, partly present)]
(1) D-Ribulose 5-phosphate + Formaldehyde <=> D-arabino-Hex-3-ulose 6-phosphate. Reaction R05338. No gene is listed for this step.
(2) D-arabino-Hex-3-ulose 6-phosphate <=> D-Fructose 6-phosphate. Reaction R05339. No gene is listed for this step.
(3) D-Fructose 6-phosphate <=> D-Fructose 1,6-bisphosphate. ATP + D-Fructose 6-phosphate <=> ADP + D-Fructose 1,6-bisphosphate (R00756, EC 2.7.1.11). Catalysed by ATP-dependent phosphofructokinase / diphosphate-dependent phosphofructokinase: E3O41_04350.
(4) D-Fructose 1,6-bisphosphate <=> D-Glyceraldehyde 3-phosphate. D-Fructose 1,6-bisphosphate <=> Glycerone phosphate + D-Glyceraldehyde 3-phosphate (R01068, EC 4.1.2.13). Catalysed by fructose-bisphosphate aldolase, class II: fbaA (E3O41_05315).

[Further reactions]
- L-Threonine => 2-Oxobutanoate. L-Threonine <=> 2-Oxobutanoate + Ammonia (R00996, EC 4.3.1.19). Catalysed by threonine dehydratase: E3O41_05210.
- L-Arginine => L-Ornithine + Urea. L-Arginine + H2O <=> L-Ornithine + Urea (R00551, EC 3.5.3.1). Catalysed by arginase: E3O41_10505.
- L-Arogenate => L-Phenylalanine. L-Arogenate <=> L-Phenylalanine + H2O + CO2 (R00691, EC 4.2.1.51). Catalysed by prephenate dehydratase: pheA.
- D-Ribose 5-phosphate => 5-Phospho-alpha-D-ribose 1-diphosphate. ATP + D-Ribose 5-phosphate <=> AMP + 5-Phospho-alpha-D-ribose 1-diphosphate (R01049, EC 2.7.6.1). Catalysed by ribose-phosphate pyrophosphokinase: E3O41_04690.
- Pyruvate => Oxaloacetate. ATP + Pyruvate + HCO3- <=> ADP + Orthophosphate + Oxaloacetate (R00344, EC 6.4.1.1). Catalysed by pyruvate carboxylase: E3O41_05155.
- 3-Methyl-2-oxobutanoic acid => alpha-Isopropylmalate. alpha-Isopropylmalate + CoA <=> Acetyl-CoA + 3-Methyl-2-oxobutanoic acid + H2O (R01213, EC 2.3.3.13). Catalysed by 2-isopropylmalate synthase: leuA (E3O41_07075).
- alpha-Isopropylmalate => (2R,3S)-3-Isopropylmalate. (2R,3S)-3-Isopropylmalate <=> alpha-Isopropylmalate (R10170, EC 4.2.1.33). Catalysed by 3-isopropylmalate/(R)-2-methylmalate dehydratase large subunit: leuC; 3-isopropylmalate/(R)-2-methylmalate dehydratase small subunit: leuD.
- (2R,3S)-3-Isopropylmalate => 4-Methyl-2-oxopentanoate. (2R,3S)-3-Isopropylmalate + NAD+ <=> 4-Methyl-2-oxopentanoate + CO2 + NADH + H+ (R10052, EC 1.1.1.85). Catalysed by 3-isopropylmalate dehydrogenase: E3O41_08030.
- L-Aspartate <=> Oxaloacetate. L-Aspartate + 2-Oxoglutarate <=> Oxaloacetate + L-Glutamate (R00355, EC 2.6.1.1). Catalysed by aspartate aminotransferase: E3O41_10690.
- L-Glutamate => L-Glutamine. ATP + L-Glutamate + Ammonia <=> ADP + Orthophosphate + L-Glutamine (R00253, EC 6.3.1.2). Catalysed by glutamine synthetase: glnA (E3O41_08505), E3O41_08515, E3O41_11130.
- L-Glutamine => L-Glutamate. 2 L-Glutamate + NADP+ <=> L-Glutamine + 2-Oxoglutarate + NADPH + H+ (R00114, EC 1.4.1.13). Catalysed by glutamate synthase (NADPH) large chain: gltB (E3O41_06615); glutamate synthase (NADPH) small chain: E3O41_06620.
- L-Threonine <=> Glycine. L-Threonine <=> Glycine + Acetaldehyde (R00751, EC 4.1.2.48). Catalysed by threonine aldolase: E3O41_11855.
- Glycine <=> L-Serine. 5,10-Methylenetetrahydrofolate + Glycine + H2O <=> Tetrahydrofolate + L-Serine (R00945, EC 2.1.2.1). Catalysed by glycine hydroxymethyltransferase: E3O41_10525.
- L-Serine => Pyruvate. L-Serine <=> Pyruvate + Ammonia (R00220, EC 4.3.1.19). Catalysed by threonine dehydratase: E3O41_05210.
- 2-Oxoglutarate <=> L-Glutamate. L-Alanine + 2-Oxoglutarate <=> Pyruvate + L-Glutamate (R00258, EC 2.6.1.2). Catalysed by alanine-synthesizing transaminase: E3O41_09600.
- (S)-1-Pyrroline-5-carboxylate => L-Proline. L-Proline + NAD+ <=> (S)-1-Pyrroline-5-carboxylate + NADH + H+ (R01248, EC 1.5.1.2). Catalysed by pyrroline-5-carboxylate reductase: E3O41_11270.
- O-Phospho-L-serine => L-Cysteine. O-Phospho-L-serine + Hydrogen sulfide <=> L-Cysteine + Orthophosphate (R07274, EC 2.5.1.47). Catalysed by cysteine synthase: E3O41_00060, cysK.
- L-Histidinol => L-Histidine. L-Histidinol + 2 NAD+ + H2O <=> L-Histidine + 2 NADH + 2 H+ (R01158, EC 1.1.1.23). Catalysed by histidinol dehydrogenase: hisD.
- L-Leucine <=> 4-Methyl-2-oxopentanoate. L-Leucine + 2-Oxoglutarate <=> 4-Methyl-2-oxopentanoate + L-Glutamate (R01090, EC 2.6.1.42). Catalysed by branched-chain amino acid aminotransferase: E3O41_08025.

[Modules complete in this genome]
- Valine/isoleucine biosynthesis, pyruvate => valine / 2-oxobutanoate => isoleucine (M00019)
- Serine biosynthesis, glycerate-3P => serine (M00020)
- Cysteine biosynthesis, serine => cysteine (M00021)
- Histidine biosynthesis, PRPP => histidine (M00026)
- Ornithine biosynthesis, glutamate => ornithine (M00028)
- Citrate cycle, first carbon oxidation, oxaloacetate => 2-oxoglutarate (M00010)
- Glycolysis, core module involving three-carbon compounds (M00002)
- PRPP biosynthesis, ribose-5P => PRPP (M00005)
- Pentose phosphate pathway, non-oxidative phase, fructose-6P => ribose-5P (M00007)
- Proline biosynthesis, glutamate => proline (M00015)
- Lysine biosynthesis, succinyl-DAP pathway, aspartate => lysine (M00016)
- Threonine biosynthesis, aspartate => homoserine => threonine (M00018)
- Isoleucine biosynthesis, threonine => 2-oxobutanoate => isoleucine (M00570)
- Leucine biosynthesis, 2-oxoisovalerate => 2-oxoisocaproate (M00432)
- Arginine biosynthesis, ornithine => arginine (M00844)
